Unassigned in Mycobacterium abscessus M24
Subsystem of AGORA2 Mycobacterium abscessus M24, a genome-scale metabolic model of Mycobacterium abscessus M24, version 2.01. It holds 5 reactions and 3 genes.
Reactions are grouped by the subsystem they have in other AGORA2 strains.

- ATP + proton + Propionate => Propinol adenylate + Diphosphate in the cytoplasm. Propanoate:CoA ligase (AMP-forming) irreversible, encoded by UUG_RS02100.
- Propinol adenylate + Coenzyme A <=> AMP + proton + Propanoyl-CoA in the cytoplasm. Propinol Adenylate:Coa Ligase (AMP-Forming) Ec:6.2.1.17 Ec:6.2.1.1, encoded by UUG_RS02100.
- ATP + D-glycerate => 3-Phospho-D-glycerate + ADP + proton in the cytoplasm. ATP:(R)-Glycerate 3-Phosphotransferase Ec:2.7.1.31, encoded by UUG_RS10525.
- Isocitrate + Nicotinamide adenine dinucleotide phosphate <=> oxalatosuccinate(3-) + proton + Nicotinamide adenine dinucleotide phosphate - reduced in the cytoplasm. Isocitrate:NADP+ Oxidoreductase (Decarboxylating) Ec:1.1.1.42, encoded by UUG_RS15070.
- oxalatosuccinate(3-) + proton => 2-Oxoglutarate + Carbon dioxide in the cytoplasm. Oxalosuccinate:NADP+ Oxidoreductase (Decarboxylating) Ec:1.1.1.42, encoded by UUG_RS15070.

Genes: UUG_RS15070, UUG_RS02100, UUG_RS10525